GDP-mannose biosynthesis in an organism or community that the file does not name
Subsystem of Cecum.out.p_ctg.gfa.seq.fa.len.linear.fa.bin.852 (ParkinsonLab/ChickenGIT_modeling), a genome-scale metabolic model of an organism or community that the file does not name. It holds 7 reactions and 4 genes.

- D-glucose-6-phosphate ⇌ D-fructose-6-phosphate in the cytosol. D-glucose-6-phosphate aldose-ketose-isomerase (EC 5.3.1.9), encoded by sequence_2_287094_285955 or sequence_5_150114_148786.
- D-mannose-6-phosphate ⇌ D-fructose-6-phosphate in the cytosol. D-mannose-6-phosphate aldose-ketose-isomerase (EC 5.3.1.8), encoded by sequence_2_421100_422020.
- beta-D-Glucose 6-phosphate ⇌ D-fructose-6-phosphate in the cytosol. beta-D-Glucose 6-phosphate ketol-isomerase (EC 5.3.1.9), encoded by sequence_2_287094_285955 or sequence_5_150114_148786.
- D-mannose-6-phosphate ⇌ D-Mannose1-phosphate in the cytosol. D-Mannose 6-phosphate 1,6-phosphomutase (EC 5.4.2.8, 2.7.5.7), encoded by sequence_7_168340_166811.
- D-glucose-6-phosphate ⇌ beta-D-Glucose 6-phosphate in the cytosol. alpha-D-Glucose 6-phosphate ketol-isomerase (EC 5.3.1.9), encoded by sequence_2_287094_285955 or sequence_5_150114_148786.
- D-mannose-6-phosphate ⇌ 6-O-phosphonato-beta-D-fructofuranose in the cytosol. D-mannose-6-phosphate aldose-ketose-isomerase (EC 5.3.1.8), encoded by sequence_2_421100_422020.
- 6-O-phosphonato-alpha-D-glucopyranose ⇌ 6-O-phosphonato-beta-D-fructofuranose in the cytosol. alpha-D-Glucose 6-phosphate ketol-isomerase (EC 5.3.1.9), encoded by sequence_2_287094_285955 or sequence_5_150114_148786.

Genes: sequence_2_287094_285955, sequence_5_150114_148786, sequence_2_421100_422020, sequence_7_168340_166811